Lactobacillus pentosus DSM 20314 (Tjmoutinho/Lactobacillus), a genome-scale metabolic model of Lactiplantibacillus pentosus DSM 20314: subsystems with one or two reactions
The model file names no subsystems; reactions are grouped by the subsystem or pathway that their identifiers have in BiGG, VMH, KEGG or MetaCyc, so a group may be only a fragment of its pathway.

- H2O + Isochorismate => Pyruvate + 2,3-Dihydroxy-2,3-dihydrobenzoate in the cytosol. Isochorismate pyruvate-hydrolase (EC 3.3.2.1), encoded by 1423791_._3_._peg_._1552.
Subsystem: Biosynthesis of siderophore group nonribosomal peptides

- H2O + NAD + trans-2-Methyl-5-isopropylhexa-2,5-dienal <=> NADH + 2 H+ + trans-2-Methyl-5-isopropylhexa-2,5-dienoic acid in the cytosol. trans-2-Methyl-5-isopropylhexa-2,5-dienal dehydrogenase (EC 1.2.1.-), encoded by 1423791_._3_._peg_._3595.
- H2O + NAD + cis-2-Methyl-5-isopropylhexa-2,5-dienal <=> NADH + 2 H+ + cis-2-Methyl-5-isopropylhexa-2,5-dienoic acid in the cytosol. cis-2-Methyl-5-isopropylhexa-2,5-dienal dehydrogenase (EC 1.2.1.-), encoded by 1423791_._3_._peg_._3595.
Subsystem: Limonene and pinene degradation

- S-Ribosylhomocysteine => Homocysteine + 4-5-dihydroxy-2-3-pentanedione in the cytosol. S-ribosylhomocysteine lyase (EC 4.4.1.21), encoded by 1423791_._3_._peg_._2779.
Subsystem: S-adenosyl-L-methionine cycle I

- H2O + H+ + Guanosine <=> NH3 + Xanthosine in the cytosol. Guanosine aminohydrolase (EC 3.5.4.15), encoded by 1423791_._3_._peg_._3570.
Subsystem: superpathway of purines degradation in plants

- Putrescine + Spermidine <=> 1,3-Propanediamine + Homospermidine in the cytosol. Spermidine:putrescine 4-aminobutyltransferase (propane-1,3-diamine-forming) (EC 2.5.1.44, 2.5.1.45), encoded by 1423791_._3_._peg_._2514.
Subsystem: homospermidine biosynthesis

- H2O + PPi => 2 Phosphate + H+ in the cytosol. diphosphate phosphohydrolase (EC 3.6.1.1), encoded by 1423791_._3_._peg_._799.
Subsystem: (aminomethyl)phosphonate degradation

- 2 Putrescine <=> NH3 + Homospermidine in the cytosol. Putrescine:putrescine 4-aminobutyltransferase (ammonia-forming) (EC 2.5.1.44), encoded by 1423791_._3_._peg_._2514.
Subsystem: Tropane, piperidine and pyridine alkaloid biosynthesis

- H2O + N-Acetyl-beta-alanine <=> Acetate + beta-Alanine in the cytosol. N-Acetyl-beta-alanine amidohydrolase (EC 3.5.1.21), encoded by 1423791_._3_._peg_._742.
- beta-Alanyl-CoA <=> NH3 + Acrylyl-CoA in the cytosol. beta-alanyl-CoA ammonia-lyase (acryloyl-CoA-forming) (EC 4.3.1.6), encoded by 1423791_._3_._peg_._2781.
Subsystem: beta-Alanine metabolism

- H2O + NAD + beta-Alanopine <=> NADH + Pyruvate + H+ + beta-Alanine in the cytosol. N-(D-1-carboxyethyl)-beta-alanine:NAD+ oxidoreductase (beta-alanine-forming) (EC 1.5.1.26), encoded by 1423791_._3_._peg_._823 or 1423791_._3_._peg_._988.
Subsystem: pyruvate fermentation to opines

- H2O + 2 H+ + Citrulline <=> CO2 + NH3 + Ornithine in the cytosol. L-Citrulline N5-carbamoyldihydrolase (EC 3.5.1.20), encoded by 1423791_._3_._peg_._1288 or 1423791_._3_._peg_._2034 or 1423791_._3_._peg_._3596.
Subsystem: L-proline biosynthesis II (from arginine)

- UDP-N-acetyl-D-mannosamine + Undecaprenyl diphospho N-acetyl-glucosamine <=> UDP + N-Acetyl-beta-D-mannosaminyl-1,4-N-acetyl-D- glucosaminyldiphosphoundecaprenol in the cytosol. UDP-N-acetyl-D-mannosamine:N-acetyl-beta-D-glucosaminyldiphosphoundecaprenol beta-1,4-N-acetylmannosaminyltransferase (EC 2.4.1.187), encoded by 1423791_._3_._peg_._740.
Subsystem: poly(ribitol phosphate) wall teichoic acid biosynthesis I (B. subtilis)

- 2 Sucrose <=> D-Glucose + 1F-beta-D-Fructosylsucrose in the cytosol. sucrose:sucrose 1'-beta-D-fructosyltransferase (EC 2.4.1.99), encoded by 1423791_._3_._peg_._2646 or 1423791_._3_._peg_._739.
Subsystem: fructan biosynthesis

- Glycerol [cytosol] <=> Glycerol [extracellular]. glycerol transport in/out via diffusion reversible, encoded by 1423791_._3_._peg_._1152 or 1423791_._3_._peg_._27 or 1423791_._3_._peg_._3023 or 1423791_._3_._peg_._3119.
Subsystem: glycerol degradation I

- ATP + Dephospho-CoA <=> Adenine + 2'-(5''-triphosphoribosyl)-3'-dephospho-CoA in the cytosol. ATP:3'-dephospho-CoA 5-triphosphoribosyltransferase (EC 2.4.2.52, 2.7.8.25), encoded by 1423791_._3_._peg_._438.
Subsystem: citrate lyase activation

- L-Arginine + Glyceraldehyde3-phosphate <=> Phosphate + H+ + L-N2-(2-Carboxyethyl)arginine in the cytosol. rxn03762 (EC 2.5.1.66), encoded by 1423791_._3_._peg_._2928 or 1423791_._3_._peg_._426.
Subsystem: Clavulanic acid biosynthesis

- H2O + Acetyl-CoA + Acetoacetyl-CoA => CoA + H+ + HMG-CoA in the cytosol. acetyl-CoA:acetoacetyl-CoA C-acetyltransferase (thioester-hydrolysing, carboxymethyl-forming) (EC 2.3.3.10, 4.1.3.5), encoded by 1423791_._3_._peg_._1546.
Subsystem: Synthesis and degradation of ketone bodies

- D-Glucose [extracellular] + H+ [extracellular] <=> D-Glucose [cytosol] + H+ [cytosol]. D-glucose transport in via proton symport, encoded by 1423791_._3_._peg_._2940.
Subsystem: 1,3-propanediol biosynthesis (engineered)

- 2 GSH + 15(S)-HPETE <=> H2O + Oxidized glutathione + 15(S)-HETE in the cytosol. Glutathione: 15-HPETE oxidoreductase (EC 1.11.1.9), encoded by 1423791_._3_._peg_._3234.
- 2 GSH + 5(S)-HPETE <=> H2O + Oxidized glutathione + 5-HETE in the cytosol. Glutathione: 5-HPETE oxidoreductase (EC 1.11.1.9), encoded by 1423791_._3_._peg_._3234.
Subsystem: Arachidonic acid metabolism

- CMP + 2 H+ + Plasmenylethanolamine <=> CDPethanolamine + 1-Alkenyl-2-acylglycerol in the cytosol. rxn07261 (EC 2.7.8.1), encoded by 1423791_._3_._peg_._1660.
- CDPethanolamine + 1-Alkyl-2-acylglycerol <=> CMP + 2 H+ + 1-Alkyl-2-acylglycerophosphoethanolamine in the cytosol. CDPethanolamine:1-alkyl-2-acylglycerol ethanolaminephosphotransferase (EC 2.7.8.1), encoded by 1423791_._3_._peg_._1660.
Subsystem: Ether lipid metabolism

- ATP + Lipoate <=> PPi + Lipoyl-AMP in the cytosol. ATP:lipoate adenylyltransferase (EC 2.7.7.63), encoded by 1423791_._3_._peg_._2525 or 1423791_._3_._peg_._2604.
Subsystem: Lipoic acid metabolism

- UDP-galactose + Undecaprenylphosphate <=> UMP + alpha-D-Galactosyl-diphosphoundecaprenol in the cytosol. UDP galactose:undecaprenyl-phosphate galactose phosphotransferase (EC 2.7.8.6), encoded by 1423791_._3_._peg_._1754.
Subsystem: succinoglycan biosynthesis

- H2O + NAD + 1-Hydroxy-2-naphthaldehyde <=> NADH + 2 H+ + 1-Hydroxy-2-naphthoate in the cytosol. rxn03921 (EC 1.2.1.-), encoded by 1423791_._3_._peg_._3595.
- H2O + NAD + o-Formylbenzoic acid <=> NADH + 2 H+ + Phthalate in the cytosol. 2-formylbenzoate:NAD+ oxidoreductase (EC 1.2.1.78), encoded by 1423791_._3_._peg_._3595.
Subsystem: Polycyclic aromatic hydrocarbon degradation

- NAD + trans-3-Chloro-2-propene-1-ol <=> NADH + H+ + 3-Chloroallyl aldehyde in the cytosol. trans-3-Chloro-2-propene-1-ol:NAD+ oxidoreductase (EC 1.1.1.1), encoded by 1423791_._3_._peg_._1409 or 1423791_._3_._peg_._3074 or 1423791_._3_._peg_._3273 or 1423791_._3_._peg_._560 or 1423791_._3_._peg_._792 or 1423791_._3_._peg_._952.
- NAD + cis-3-Chloro-2-propene-1-ol <=> NADH + H+ + cis-3-Chloroallyl aldehyde in the cytosol. cis-3-Chloro-2-propene-1-ol:NAD+ oxidoreductase (EC 1.1.1.1), encoded by 1423791_._3_._peg_._1409 or 1423791_._3_._peg_._3074 or 1423791_._3_._peg_._3273 or 1423791_._3_._peg_._560 or 1423791_._3_._peg_._792 or 1423791_._3_._peg_._952.
Subsystem: Chloroalkane and chloroalkene degradation

- S-Adenosyl-L-methionine + Apigenin <=> S-Adenosyl-homocysteine + H+ + Acacetin in the cytosol. S-Adenosyl-L-methionine:5,7,4'-trihydroxyflavone 4'-O-methyltransferase (EC 2.1.1.75), encoded by 1423791_._3_._peg_._3295.
Subsystem: Flavone and flavonol biosynthesis

- ACTN <=> (S)-Acetoin in the cytosol. (R)-Acetoin racemase (EC 5.1.2.4), encoded by 1423791_._3_._peg_._2329.
Subsystem: Butanoate metabolism

- Isopentenyldiphosphate + Farnesyldiphosphate => PPi + H+ + trans,trans,cis-Geranylgeranyl diphosphate in the cytosol. Farnesyl diphosphate:Isopentenyl diphosphate farnesyl cistransferase (EC 2.5.1.-), encoded by 1423791_._3_._peg_._1529.
Subsystem: rubber biosynthesis

- H2O + NADP + Nitrite <=> NADPH + H+ + Nitrate in the cytosol. nitrite:NADP+ oxidoreductase (EC 1.7.1.2, 1.7.1.3), encoded by 1423791_._3_._peg_._3389.
Subsystem: Nitrogen metabolism

- DMAPP + Leachianone G <=> PPi + H+ + Sophoraflavanone G in the cytosol. dimethylallyl-diphosphate:leachianone-G 2''-dimethylallyltransferase (EC 2.5.1.71), encoded by 1423791_._3_._peg_._2285.
Subsystem: sophoraflavanone G biosynthesis

- NAD + Galactitol 1-phosphate <=> NADH + L-Tagatose 6-phosphate in the cytosol. galactitol-1-phosphate:NAD+ oxidoreductase (EC 1.1.1.251), encoded by 1423791_._3_._peg_._1252.
Subsystem: galactitol degradation

- Phosphoenolpyruvate + Glycerone <=> Pyruvate + Glycerone-phosphate in the cytosol. Phosphoenolpyruvate:glycerone phosphotransferase (EC 2.7.1.121), encoded by 1423791_._3_._peg_._3185 or 1423791_._3_._peg_._3185 or 1423791_._3_._peg_._3184 or 1423791_._3_._peg_._3183.
Subsystem: glycerol degradation V

- NAD + 1-Alcohol <=> NADH + H+ + RCHO in the cytosol. primary_alcohol:NAD+ oxidoreductase (EC 1.1.1.1, 1.1.1.71), encoded by 1423791_._3_._peg_._1409 or 1423791_._3_._peg_._3074 or 1423791_._3_._peg_._3273 or 1423791_._3_._peg_._560 or 1423791_._3_._peg_._792 or 1423791_._3_._peg_._952.
Subsystem: Fatty Acid Degradation

- NAD + 6-Phospho-D-gluconate <=> NADH + CO2 + D-Ribulose5-phosphate in the cytosol. rxn11040 (EC 1.1.1.343, 1.1.1.44), encoded by 1423791_._3_._peg_._1775 or 1423791_._3_._peg_._2244.
Subsystem: heterolactic fermentation

- ADP [cytosol] + Phosphate [cytosol] + 4 H+ [extracellular] <=> H2O [cytosol] + ATP [cytosol] + 3 H+ [cytosol]. F(1)-ATPase (EC 3.6.3.14, 7.1.2.2), encoded by 1423791_._3_._peg_._429 and 1423791_._3_._peg_._430 and 1423791_._3_._peg_._431 and 1423791_._3_._peg_._432.
Subsystem: ATP biosynthesis

- L-Alanine <=> D-Alanine in the cytosol. alanine racemase (EC 5.1.1.1), encoded by 1423791_._3_._peg_._2912.
- ATP + 2 D-Alanine => ADP + Phosphate + H+ + Ala-Ala in the cytosol. D-AlanineD-Alanine ligase (ADP-forming) (EC 6.3.2.4), no gene assigned.
Subsystem: D-Alanine metabolism

- L-Malate <=> H2O + Fumarate in the cytosol. (S)-malate hydro-lyase (fumarate-forming) (EC 4.2.1.2), encoded by 1423791_._3_._peg_._99.
- H2O + Acetyl-CoA + Oxaloacetate => CoA + H+ + Citrate in the cytosol. acetyl-CoA:oxaloacetate C-acetyltransferase (thioester-hydrolysing) (EC 2.3.3.1, 2.3.3.16, 2.3.3.3), encoded by 1423791_._3_._peg_._1340.
Subsystem: Citrate cycle (TCA cycle)

- CTP + KDO => PPi + H+ + CMP-KDO in the cytosol. CTP:3-deoxy-D-manno-octulosonate cytidylyltransferase (EC 2.7.7.38), encoded by 1423791_._3_._peg_._1528.
Subsystem: Lipopolysaccharide biosynthesis

- D-Lactate + Ubiquinone-8 => Pyruvate + Ubiquinol-8 in the cytosol. D-lactate dehydrogenase (EC 1.1.-.-, 1.1.2.4, 1.1.5.-), encoded by 1423791_._3_._peg_._1538 or 1423791_._3_._peg_._2879.
Subsystem: superpathway of methylglyoxal degradation

- NADH + H+ + Ubiquinone-8 => NAD + Ubiquinol-8 in the cytosol. dihydronicotinamide adenine dinucleotide-coenzyme Q reductase (EC 1.6.5.2, 1.6.5.3, 1.6.5.9), encoded by 1423791_._3_._peg_._1907 or 1423791_._3_._peg_._489.
Subsystem: aerobic respiration I (cytochrome c)

- H2O + 2'-Hydroxybiphenyl-2-sulfinate <=> Sulfite + 2-Biphenylol in the cytosol. 2'-hydroxybiphenyl-2-sulfinate sulfohydrolase (EC 3.13.1.3), encoded by 1423791_._3_._peg_._1190 or 1423791_._3_._peg_._3188 or 1423791_._3_._peg_._3204 or 1423791_._3_._peg_._3207.
Subsystem: dibenzothiophene desulfurization

- H2O + 3-Ketolactose <=> beta-D-Glucose + 3-Keto-beta-D-galactose in the cytosol. 3-Ketolactose galactohydrolase (EC 3.2.1.23), encoded by 1423791_._3_._peg_._1099 or 1423791_._3_._peg_._1122.
Subsystem: lactose degradation II

- Violaxanthin <=> Neoxanthin in the cytosol. violaxanthin-neoxanthin isomerase (epoxide-opening) (EC 5.3.99.9), encoded by 1423791_._3_._peg_._3291 or 1423791_._3_._peg_._647.
- 9'-cis-Neoxanthin <=> 9-cis-Violaxanthin in the cytosol. violaxanthin-neoxanthin isomerase (epoxide-opening) (EC 5.3.99.9), encoded by 1423791_._3_._peg_._3291 or 1423791_._3_._peg_._647.
Subsystem: Carotenoid biosynthesis

- (Z)-Phenylacetaldehyde oxime <=> H2O + Benzyl cyanide in the cytosol. (Z)-phenylacetaldehyde-oxime hydro-lyase (EC 4.99.1.7), encoded by 1423791_._3_._peg_._2912.
Subsystem: Cyanoamino acid metabolism

- Isopentenyldiphosphate + Geranylgeranyl diphosphate => PPi + H+ + pendp in the cytosol. geranylgeranyl-diphosphate:isopentenyl-diphosphate transtransferase (EC 2.5.1.81), encoded by (1423791_._3_._peg_._152 or 1423791_._3_._peg_._78) or 1423791_._3_._peg_._151.
Subsystem: ophiobolin F biosynthesis

- NADH + H+ + Chloral hydrate <=> H2O + NAD + Trichloroethanol in the cytosol. Trichloroethanol:NAD+ oxidoreductase (EC 1.1.1.1), encoded by 1423791_._3_._peg_._1409 or 1423791_._3_._peg_._3074 or 1423791_._3_._peg_._3273 or 1423791_._3_._peg_._560 or 1423791_._3_._peg_._792 or 1423791_._3_._peg_._952.
Subsystem: Metabolism of xenobiotics by cytochrome P450

- CMP-N-acetylneuraminate + GM3 <=> CMP + H+ + GD3 in the cytosol. CMP-N-acetylneuraminate:alpha-N-acetylneuraminyl-2,3-beta-D-galactoside alpha-2,8-N-acetylneuraminyltransferase (EC 2.4.99.8), encoded by 1423791_._3_._peg_._2308.
- H2O + GM1 <=> Galactose + GM2 in the cytosol. D-Galactosyl-N-acetyl-D-galactosaminyl-(N-acetylneuraminyl)-D- galactosyl-D-glucosylceramide galactohydrolase (EC 3.2.1.23), encoded by 1423791_._3_._peg_._1099 or 1423791_._3_._peg_._1122.
Subsystem: Glycosphingolipid biosynthesis - ganglio series

- H+ + 4-Carboxymuconolactone => CO2 + 3-oxoadipate-enol-lactone in the cytosol. 4-Carboxymuconolactone carboxy-lyase (EC 4.1.1.44), encoded by 1423791_._3_._peg_._1013 or 1423791_._3_._peg_._3253 or 1423791_._3_._peg_._3271 or 1423791_._3_._peg_._3277 or 1423791_._3_._peg_._3558.
- H2O + NADP + CO2 + Quinol => NADPH + O2 + 2 H+ + 4-Hydroxybenzoate in the cytosol. 4-hydroxybenzoate,NADPH:oxygen oxidoreductase (1-hydroxylating, decarboxylating) (EC 1.14.13.64), no gene assigned.
Subsystem: Benzoate degradation

- Homocysteine + S-Methyl-L-methionine <=> 2 L-Methionine + H+ in the cytosol. S-methylmethionine homocysteine transmethylase (EC 2.1.1.10), encoded by 1423791_._3_._peg_._1708.
Subsystem: L-methionine salvage from L-homocysteine

- ATP + DMAPP <=> PPi + H+ + Isopentenyl-ATP in the cytosol. 2-Isopentenyl-diphosphate:ATP delta2-isopentenyltransferase (EC 2.5.1.-, 2.5.1.112), encoded by 1423791_._3_._peg_._2442.
- ADP + DMAPP <=> PPi + H+ + Isopentenyl-ADP in the cytosol. 2-Isopentenyl-diphosphate:ADP delta2-isopentenyltransferase (EC 2.5.1.-, 2.5.1.112), encoded by 1423791_._3_._peg_._2442.
Subsystem: Zeatin biosynthesis

- NADPH + H+ + N2-Acetyl-L-aminoadipyl-delta-phosphate => NADP + Phosphate + N2-Acetyl-L-aminoadipate semialdehyde in the cytosol. rxn04658 (EC 1.2.1.-), encoded by 1423791_._3_._peg_._3595.
Subsystem: L-lysine biosynthesis V

- Farnesyldiphosphate <=> PPi + H+ + alpha-Farnesene in the cytosol. (2E,6E)-farnesyl-diphosphate lyase [(3E,6E)-alpha-farnesene-forming] (EC 4.2.3.46), encoded by 1423791_._3_._peg_._1515.
Subsystem: Sesquiterpenoid and triterpenoid biosynthesis

- PRPP + 5-FU <=> PPi + 5-Fluorouridine monophosphate in the cytosol. 5-fluorouridine monophosphate:diphosphate phospho-alpha-D-ribosyl-transferase (EC 2.4.2.10), encoded by 1423791_._3_._peg_._2594.
- H2O + H+ + 5'-Deoxy-5-fluorocytidine <=> NH3 + Doxifluridine in the cytosol. 5'-deoxy-5-fluorocytidine aminohydrolase (EC 3.5.4.5), encoded by 1423791_._3_._peg_._2305.
Subsystem: Drug metabolism - other enzymes

- H2O + Acrylamide => NH3 + Acrylate in the cytosol. AMID5 (EC 3.5.1.4), encoded by 1423791_._3_._peg_._2984.
Subsystem: Styrene degradation

- O2 + 2 p-hydroxyphenylpyruvate <=> 2 CO2 + 2 4-Hydroxyphenylacetate in the cytosol. 4-Hydroxyphenylpyruvate:oxygen oxidoreductase (decarboxylating) (EC 1.2.3.13), encoded by 1423791_._3_._peg_._2510 or 1423791_._3_._peg_._2855 or 1423791_._3_._peg_._2857.
- NAD + 3,4-Dihydroxyphenylethyleneglycol <=> NADH + H+ + 3,4-Dihydroxymandelaldehyde in the cytosol. 3,4-Dihydroxyphenylethyleneglycol:NAD+ oxidoreductase (EC 1.1.1.1), encoded by 1423791_._3_._peg_._1409 or 1423791_._3_._peg_._3074 or 1423791_._3_._peg_._3273 or 1423791_._3_._peg_._560 or 1423791_._3_._peg_._792 or 1423791_._3_._peg_._952.
Subsystem: Tyrosine metabolism

- ATP + Sedoheptulose7-phosphate <=> ADP + H+ + Sedoheptulose 1,7-bisphosphate in the cytosol. ATP:Sedoheptulose 7-phosphate 1-phosphotransferase (EC 2.7.1.11), encoded by 1423791_._3_._peg_._850 or (1423791_._3_._peg_._194 or 1423791_._3_._peg_._2072).
Subsystem: sedoheptulose bisphosphate bypass

- NADP + D-glucose-6-phosphate <=> NADPH + H+ + 6-phospho-D-glucono-1-5-lactone in the cytosol. D-glucose-6-phosphate:NADP+ 1-oxidoreductase (EC 1.1.1.363, 1.1.1.49), encoded by 1423791_._3_._peg_._2555.
Subsystem: pentose phosphate pathway (oxidative branch) I

- D-Arabinonate <=> H2O + 2-Dehydro-3-deoxy-D-xylonate in the cytosol. D-Arabinonate hydro-lyase (EC 4.2.1.5), encoded by 1423791_._3_._peg_._3158.
Subsystem: superpathway of pentose and pentitol degradation

- NAD + CoA + 3MOP => NADH + CO2 + 2-Methylbutyryl-CoA in the cytosol. (S)-3-methyl-2-oxopentanoate:NAD+ 2-oxidoreductase (CoA-methylbutanoylating) (EC 1.2.1.-, 1.2.1.25), no gene assigned.
Subsystem: L-isoleucine degradation I

- UDP-N-acetylglucosamine + Undecaprenylphosphate => UMP + Undecaprenyl diphospho N-acetyl-glucosamine in the cytosol. UDP-N-acetyl-D-glucosamine:undecaprenyl-phosphate N-acetyl-D-glucosamine phosphotransferase (EC 2.7.8.33), no gene assigned.
Subsystem: enterobacterial common antigen biosynthesis

- NADP + 2 PPi + H+ + Supraene => NADPH + 2 Farnesyldiphosphate in the cytosol. Squalene synthase (EC 2.5.1.21), no gene assigned.
Subsystem: superpathway of ergosterol biosynthesis I

- NAD + CoA + 4MOP => NADH + CO2 + Isovaleryl-CoA in the cytosol. 4-methyl-2-oxopentanoate:NAD+ oxidoreductase (CoA-mehtylpropanoylating) (EC 1.2.1.25), no gene assigned.
Subsystem: L-leucine degradation I